SRR9205827.asm1 (Gibbons-Lab/2021_microbiome_course_data): Nicotinate and nicotinamide metabolism
Organism: an organism or community that the file does not name
3 reactions and 3 genes.
The model file names no subsystems; reactions are grouped by the subsystem or pathway that their identifiers have in BiGG, VMH, KEGG or MetaCyc, so a group may be only a fragment of its pathway.

reaction | equation | compartment | EC | gene rule | PMID
ASPO2: L-aspartate oxidase | L-Aspartate + NAD+ -> 2 H+ + Iminoaspartate + NADH | cytosol | 1.4.1.21 | k141_20_57 or k141_99_89 | -
ASPO2y: L-aspartate oxidase | L-Aspartate + NADP+ -> 2 H+ + Iminoaspartate + NADPH | cytosol | 1.4.1.21 | k141_20_57 or k141_99_89 | -
NAPRT: NAPRTase (rev) | H+ + Nicotinate + 5-Phospho-alpha-D-ribose 1-diphosphate <-> Nicotinate D-ribonucleotide + Diphosphate | cytosol | 2.4.2.11 | k141_121_10 | -